Purine catabolism in Proteus penneri ATCC 35198
Subsystem of Proteus mirabilis ATCC 35198 (AlGepe/BioDataAnalysis), a genome-scale metabolic model of Proteus penneri ATCC 35198. It holds 12 reactions and 18 genes.

- H+ + 5-amino-1-(5-phospho-D-ribosyl)imidazole-4-carboxylate => CO2 + 5-amino-1-(5-phospho-D-ribosyl)imidazole in the cytosol. 5aizc decarboxylase (EC 4.1.1.21), encoded by ((g.1703.peg.4625 or g.1703.peg.4396) and (g.1703.peg.4500 or g.1703.peg.4469)) or g.1703.peg.4469 or g.1703.peg.4500 or g.1703.peg.4396 or g.1703.peg.4625 or g.1703.peg.2208 or g.1703.peg.2107 or g.1703.peg.2283.
- H+ + H2O + Adenosine => Ammonium + Inosine in the cytosol. Adenosine deaminase (EC 3.5.4.4), encoded by g.1703.peg.3411.
- phosphate + Inosine <=> Hypoxanthine + alpha-D-Ribose 1-phosphate in the cytosol. purine-nucleoside phosphorylase (Inosine) (EC 3.4.2.1), encoded by g.1703.peg.2519.
- phosphate + Deoxyinosine <=> 2-Deoxy-D-ribose 1-phosphate + Hypoxanthine in the cytosol. purine-nucleoside phosphorylase (Deoxyinosine) (EC 3.4.2.1), encoded by g.1703.peg.2519.
- phosphate + 2-deoxyadenosine <=> Adenine + 2-Deoxy-D-ribose 1-phosphate in the cytosol. purine-nucleoside phosphorylase (Deoxyadenosine) (EC 3.4.2.1), encoded by g.1703.peg.2519.
- phosphate + Deoxyguanosine <=> 2-Deoxy-D-ribose 1-phosphate + Guanine in the cytosol. purine-nucleoside phosphorylase (Deoxyguanosine) (EC 3.4.2.1), encoded by g.1703.peg.2519.
- H+ + H2O + Guanine => Ammonium + Xanthine in the cytosol. guanine deaminase (EC 3.5.4.3), encoded by g.1703.peg.472 or g.1703.peg.32 or g.1703.peg.3411.
- 5-Phospho-alpha-D-ribose 1-diphosphate + Xanthine => Diphosphate + Xanthosine 5'-phosphate in the cytosol. xanthine phosphoribosyltransferase (EC 2.4.2.22, 2.4.2.8), encoded by g.1703.peg.1156 or g.1703.peg.1004 or g.1703.peg.508.
- phosphate + Guanosine <=> Guanine + alpha-D-Ribose 1-phosphate in the cytosol. purine-nucleoside phosphorylase (Guanosine) (EC 3.4.2.1), encoded by g.1703.peg.2519.
- H2O + IMP => phosphate + Inosine in the cytosol. 5'-nucleotidase (IMP) (EC 3.1.3.5), encoded by g.1703.peg.614 or g.1703.peg.557 or g.1703.peg.1380.
- NAD+ + (-)-Ureidoglycolate => H+ + NADH + Oxalureate in the cytosol. ureidoglycolate dehydrogenase (EC 1.1.1.154), encoded by g.1703.peg.3110 or g.1703.peg.3110.
- NADP+ + (-)-Ureidoglycolate <=> H+ + NADPH + Oxalureate in the cytosol. (S)-urdglyc[c]:nad[c]P+ oxidoreductase (EC 1.1.1.154), encoded by g.1703.peg.3110 or g.1703.peg.3110.